Phenylalanine metabolism in Salmonella enterica subsp enterica serovar Agona str 28 O 08
Subsystem of AGORA2 Salmonella enterica subsp enterica serovar Agona str 28 O 08, a genome-scale metabolic model of Salmonella enterica subsp enterica serovar Agona str 28 O 08, version 2.01. It holds 19 reactions and 29 genes.

reaction | equation | compartment | EC | gene rule | PMID
DDPA: 3-deoxy-D-arabino-heptulosonate 7-phosphate synthetase | D-Erythrose 4-phosphate + H2O + Phosphoenolpyruvate -> 2-Dehydro-3-deoxy-D-arabino-heptonate 7-phosphate + phosphate | cytosol | 4.1.2.15 | unknown genes and (SA28_RS19280 or SA28_RS24645 or SA28_RS08350) | -
DHQS: 3-dehydroquinate synthase | 2-Dehydro-3-deoxy-D-arabino-heptonate 7-phosphate -> 3-Dehydroquinate + phosphate | cytosol | 4.2.3.4 | SA28_RS28160 or WP_000439824.1 | -
DHQTi: 3-dehydroquinate dehydratase, irreversible | 3-Dehydroquinate -> 3-Dehydroshikimate + H2O | cytosol | 4.2.1.10 | SA28_RS08405 | -
SHK3Dr: shikimate dehydrogenase | 3-Dehydroshikimate + H+ + NADPH <-> NADP+ + Shikimate | cytosol | 1.1.1.25 | SA28_RS27100 or SA28_RS08410 or WP_000166709.1 or SA28_RS23380 or WP_000451196.1 or WP_000383488.1 | -
SHK3OR: shikimate:NAD+ 3-oxidoreductase | NAD+ + Shikimate <-> 3-Dehydroshikimate + H+ + NADH | cytosol | - | WP_000383488.1 | -
SHKK: shikimate kinase | ATP + Shikimate -> ADP + H+ + Shikimate 5-phosphate | cytosol | 2.7.1.71 | 1265615.3.3770_3.peg or 1265615.3.4677_1.peg | -
PSCVT: 3-phosphoshikimate 1-carboxyvinyltransferase | Phosphoenolpyruvate + Shikimate 5-phosphate <-> 5-O-(1-Carboxyvinyl)-3-phosphoshikimate + phosphate | cytosol | 2.5.1.19 | 1265615.3.1852_6.peg | -
CHORS: chorismate synthase | 5-O-(1-Carboxyvinyl)-3-phosphoshikimate -> chorismate + phosphate | cytosol | 4.2.3.5 | 1265615.3.2428.peg | -
CHORM: chorismate mutase | chorismate -> Prephenate | cytosol | 5.4.99.5 | 1265615.3.2738_10_13.peg or 1265615.3.2740_10_23.peg | -
LAGAT: L-arogenate aminotransferase | L-Arogenate + 2-Oxoglutarate <-> L-glutamate + Prephenate | cytosol | - | SA28_RS10075 or WP_000581214.1 | -
PHETA1: Phenylalanine Transaminase | 2-Oxoglutarate + L-phenylalanine <-> L-glutamate + keto-phenylpyruvate | cytosol | 2.6.1.1, 2.6.1.42, 2.6.1.5, 2.6.1.57, 2.6.1.58, 2.6.1.9 | 1265615.3.1272_16.peg or 1265615.3.1872_21.peg or 1265615.3.2226_20.peg | -
LARGNAT: L-arogenate:2-oxoglutarate aminotransferase | L-Arogenate + Oxaloacetate <-> L-aspartate + Prephenate | cytosol | 2.6.1.57 | 1265615.3.1272_16.peg or 1265615.3.1872_21.peg or 1265615.3.2226_20.peg | -
PPNDH: prephenate dehydratase | H+ + Prephenate -> CO2 + H2O + keto-phenylpyruvate | cytosol | 4.2.1.51 | 1265615.3.2738_10_13.peg | -
QUI3OR: L-quinate:NADP+ 3-oxidoreductase | NADP+ + Quinate <-> 3-Dehydroquinate + H+ + NADPH | cytosol | - | WP_000383488.1 | -
QUI5OR: Quinate:NAD+ 5-oxidoreductase | NAD+ + Quinate <-> 3-Dehydroquinate + H+ + NADH | cytosol | - | WP_000383488.1 | -
HKNDDH: 2-hydroxy-6-ketonona-2,4-dienedioic acid hydrolase | H2O + 2-Hydroxy-6-oxonona-2,4-diene-1,9-dioate -> H+ + 2-Oxopent-4-enoate + Succinate | cytosol | 3.7.1.- | WP_001098923.1 or SA28_RS17210 | -
HKNTDH: 2-hydroxy-6-ketononotrienedioate hydrolase | H2O + 2-hydroxy-6-ketononatrienedioate -> Fumarate + H+ + 2-Oxopent-4-enoate | cytosol | 3.7.1.14 | WP_001098923.1 or SA28_RS17210 | -
PHYCBOXL: L-Phenylalanine Carboxy-Lyase | H+ + L-phenylalanine -> CO2 + 2-phenylethanamine | cytosol | 4.1.1.28, 4.1.1.53 | SA28_RS20040 or WP_001005548.1 | -
PhAL: L-Phenylalanine ammonia-lyase | L-phenylalanine <-> trans-Cinnamate + Ammonium | cytosol | - | SA28_RS25825 or WP_001095229.1 | -

Genes: 1265615.3.2738_10_13.peg, 1265615.3.2740_10_23.peg, 1265615.3.2428.peg, SA28_RS19280, SA28_RS24645, SA28_RS08350, SA28_RS28160, WP_000439824.1, SA28_RS08405, WP_001098923.1, SA28_RS17210, SA28_RS10075, WP_000581214.1, 1265615.3.1272_16.peg, 1265615.3.1872_21.peg, 1265615.3.2226_20.peg, SA28_RS20040, WP_001005548.1, 1265615.3.1852_6.peg, SA28_RS25825, WP_001095229.1, WP_000383488.1, SA28_RS27100, SA28_RS08410, WP_000166709.1, SA28_RS23380, WP_000451196.1, 1265615.3.3770_3.peg, 1265615.3.4677_1.peg